One subsystem of MegaModel for ASV00588;seqs=31897;samples=216 from 1 members (ModelSEED/MicrobiomeNotebooks), a genome-scale metabolic model of an organism or community that the file does not name: 11 reactions and 26 genes.
The model file names no subsystems; reactions are grouped by the subsystem or pathway that their identifiers have in BiGG, VMH, KEGG or MetaCyc, so a group may be only a fragment of its pathway.

1. 2-Deoxy-D-ribose-5-phosphate acetaldehyde-lyase, EC 4.1.2.4
   2-deoxy-D-ribose 5-phosphate(2-) ⇌ Acetaldehyde + Glyceraldehyde 3-phosphate  (cytosol)
   Genes: g.1364.peg.1324 or g.1364.peg.1747 or g.1364.peg.1599
   MetaNetX MNXR50871

2. Transaldolase, EC 2.2.1.2
   Glyceraldehyde 3-phosphate + Sedoheptulose 7-phosphate ⇌ D-Erythrose 4-phosphate + D-Fructose 6-phosphate  (cytosol)
   Genes: g.1364.peg.1795 or g.1364.peg.2545 or g.1364.peg.1576
   KEGG R01827; MetaNetX MNXR104715

3. Sedoheptulose 1,7-bisphosphate D-glyceraldehyde-3-phosphate-lyase, EC 4.1.2.13
   Sedoheptulose 1,7-bisphosphate ⇌ Dihydroxyacetone phosphate + D-Erythrose 4-phosphate  (cytosol)
   Genes: g.1364.peg.416 or g.1364.peg.822
   MetaNetX MNXR2186

4. Transketolase, EC 2.2.1.1
   D-Erythrose 4-phosphate + D-xylulose 5-phosphate(2-) ⇌ D-Fructose 6-phosphate + Glyceraldehyde 3-phosphate  (cytosol)
   Genes: g.1364.peg.2175 or g.1364.peg.1426 or g.1364.peg.1047 or g.1364.peg.1362 or g.1364.peg.2307 or g.1364.peg.1078
   KEGG R01830; MetaNetX MNXR104869

5. Transketolase, EC 2.2.1.1
   alpha-D-Ribose 5-phosphate + D-xylulose 5-phosphate(2-) ⇌ Glyceraldehyde 3-phosphate + Sedoheptulose 7-phosphate  (cytosol)
   Genes: g.1364.peg.2175 or g.1364.peg.1426 or g.1364.peg.1047 or g.1364.peg.1078 or g.1364.peg.2307 or g.1364.peg.1362
   MetaNetX MNXR104868

6. ATPSedoheptulose 7-phosphate 1-phosphotransferase, EC 2.7.1.11
   Sedoheptulose 7-phosphate + ATP → ADP + H+ + Sedoheptulose 1,7-bisphosphate  (cytosol)
   Genes: g.1364.peg.1528 or g.1364.peg.2536
   MetaNetX MNXR4174

7. alpha-D-Glucose 6-phosphate ketol-isomerase, EC 5.3.1.9
   D-Glucose 6-phosphate ⇌ beta-D-glucose 6-phosphate  (cytosol)
   Genes: g.1364.peg.651
   MetaNetX MNXR69084

8. D-Ribulokinase, EC 2.7.1.47
   ATP + D-ribulose → ADP + H+ + D-ribulose 5-phosphate(2-)  (cytosol)
   Genes: g.1364.peg.1815 or g.1364.peg.433 or g.1364.peg.1020

9. Ribulose 5-Phosphate 3-Epimerase, EC 5.1.3.1
   D-ribulose 5-phosphate(2-) ⇌ D-xylulose 5-phosphate(2-)  (cytosol)
   Genes: g.1364.peg.1708 or g.1364.peg.2891
   KEGG R01529; MetaNetX MNXR104083

10. Ribose-5-Phosphate Isomerase, EC 5.3.1.6
   alpha-D-Ribose 5-phosphate ⇌ D-ribulose 5-phosphate(2-)  (cytosol)
   Genes: g.1364.peg.280 or g.1364.peg.1690 or g.1364.peg.1097
   MetaNetX MNXR104084

11. Xylitol Dehydrogenase (D-Xyulose-Forming), EC 1.1.1.9
   xylitol + NAD+ ⇌ H+ + NADH + D-xylulose  (cytosol)
   Genes: g.1364.peg.1855
   MetaNetX MNXR84426

Subsystem: Pentose phosphate pathway